A KEGG organism pathway
Organism: Nitrospira moscoviensis (Prokaryotes > Bacteria > Nitrospirota > Nitrospira) (part 2 of 2)
Projected from a reference pathway through KEGG orthologs, so not all of it need apply to this organism.

[Reaction sequence 14]
Step 5: New starting compound: D-Ribulose 5-phosphate => L-3,4-Dihydroxybutan-2-one 4-phosphate. D-Ribulose 5-phosphate <=> L-3,4-Dihydroxybutan-2-one 4-phosphate + Formate (R07281, EC 4.1.99.12). Catalysed by 3,4-dihydroxy 2-butanone 4-phosphate synthase / GTP cyclohydrolase II: ribBA.
Step 6: 5-Amino-6-(1-D-ribitylamino)uracil + L-3,4-Dihydroxybutan-2-one 4-phosphate => 6,7-Dimethyl-8-(D-ribityl)lumazine. 5-Amino-6-(1-D-ribitylamino)uracil + L-3,4-Dihydroxybutan-2-one 4-phosphate <=> 6,7-Dimethyl-8-(D-ribityl)lumazine + 2 H2O + Orthophosphate (R04457, EC 2.5.1.78). Catalysed by 6,7-dimethyl-8-ribityllumazine synthase: ribE (NITMOv2_1298).
Step 7: 6,7-Dimethyl-8-(D-ribityl)lumazine => Riboflavin. 2 6,7-Dimethyl-8-(D-ribityl)lumazine <=> Riboflavin + 5-Amino-6-(1-D-ribitylamino)uracil (R00066, EC 2.5.1.9). Catalysed by riboflavin synthase: ribE (NITMOv2_3185).
Step 8: Riboflavin => FMN. ATP + Riboflavin <=> ADP + FMN (R00549, EC 2.7.1.26). Catalysed by riboflavin kinase / FMN adenylyltransferase: ribF (NITMOv2_1777).
Step 9: FMN => FAD. ATP + FMN <=> Diphosphate + FAD (R00161, EC 2.7.7.2). Catalysed by riboflavin kinase / FMN adenylyltransferase: ribF.

[Reaction sequence 15 (genes listed for only part of it)]
Step 1: Malonyl-[acyl-carrier protein] => Malonyl-[acp] methyl ester. Reaction R09543. No gene is listed for this step.
Step 2: Malonyl-[acp] methyl ester => 3-Ketoglutaryl-[acp] methyl ester. Malonyl-[acp] methyl ester + Malonyl-[acyl-carrier protein] <=> 3-Ketoglutaryl-[acp] methyl ester + CO2 + Acyl-carrier protein (R10115, EC 2.3.1.179). Catalysed by 3-oxoacyl-[acyl-carrier-protein] synthase II: fabF (NITMOv2_0518), fabF (NITMOv2_0661), fabF (NITMOv2_1857).
Step 3: 3-Ketoglutaryl-[acp] methyl ester => 3-Hydroxyglutaryl-[acp] methyl ester. 3-Ketoglutaryl-[acp] methyl ester + NADPH + H+ <=> 3-Hydroxyglutaryl-[acp] methyl ester + NADP+ (R10116, EC 1.1.1.100). Catalysed by 3-oxoacyl-[acyl-carrier protein] reductase: NITMOv2_0018, fabG (NITMOv2_0659), fabG (NITMOv2_2002), fabG (NITMOv2_2069), fabG (NITMOv2_4085).
Step 4: 3-Hydroxyglutaryl-[acp] methyl ester => Enoylglutaryl-[acp] methyl ester. 3-Hydroxyglutaryl-[acp] methyl ester <=> Enoylglutaryl-[acp] methyl ester + H2O (R10117, EC 4.2.1.59). Catalysed by 3-hydroxyacyl-[acyl-carrier-protein] dehydratase: fabZ (NITMOv2_3537).
Step 5: Enoylglutaryl-[acp] methyl ester => Glutaryl-[acp] methyl ester. Enoylglutaryl-[acp] methyl ester + NADPH + H+ <=> Glutaryl-[acp] methyl ester + NADP+ (R10118, EC 1.3.1.10). Catalysed by enoyl-[acyl-carrier protein] reductase I: fabI (NITMOv2_0232).
Step 6: Glutaryl-[acp] methyl ester => 3-Ketopimeloyl-[acp] methyl ester. Glutaryl-[acp] methyl ester + Malonyl-[acyl-carrier protein] <=> 3-Ketopimeloyl-[acp] methyl ester + CO2 + Acyl-carrier protein (R10119, EC 2.3.1.179). Catalysed by 3-oxoacyl-[acyl-carrier-protein] synthase II: fabF.
Step 7: 3-Ketopimeloyl-[acp] methyl ester => 3-Hydroxypimeloyl-[acp] methyl ester. 3-Ketopimeloyl-[acp] methyl ester + NADPH + H+ <=> 3-Hydroxypimeloyl-[acp] methyl ester + NADP+ (R10120, EC 1.1.1.100). Catalysed by 3-oxoacyl-[acyl-carrier protein] reductase: NITMOv2_0018, fabG.
Step 8: 3-Hydroxypimeloyl-[acp] methyl ester => Enoylpimeloyl-[acp] methyl ester. 3-Hydroxypimeloyl-[acp] methyl ester <=> Enoylpimeloyl-[acp] methyl ester + H2O (R10121, EC 4.2.1.59). Catalysed by 3-hydroxyacyl-[acyl-carrier-protein] dehydratase: fabZ.
Step 9: Enoylpimeloyl-[acp] methyl ester => Pimeloyl-[acyl-carrier protein] methyl ester. Enoylpimeloyl-[acp] methyl ester + NADPH + H+ <=> Pimeloyl-[acyl-carrier protein] methyl ester + NADP+ (R10122, EC 1.3.1.10). Catalysed by enoyl-[acyl-carrier protein] reductase I: fabI.
Step 10: Pimeloyl-[acyl-carrier protein] methyl ester => Pimeloyl-[acyl-carrier protein]. Reaction R09725. No gene is listed for this step.

[Reaction sequence 16 (genes listed for only part of it)]
Step 1: L-Glutamyl-tRNA(Glu) => (S)-4-Amino-5-oxopentanoate. Reaction R04109 (hemA), as in step 2 of reaction sequence 12.
Step 2: (S)-4-Amino-5-oxopentanoate => 5-Aminolevulinate. Reaction R02272 (hemL, NITMOv2_4746), as in step 3 of reaction sequence 12.
Step 3: 5-Aminolevulinate => Porphobilinogen. Reaction R00036 (hemB), as in step 4 of reaction sequence 12.
Step 4: Porphobilinogen => Hydroxymethylbilane. Reaction R00084 (hemC), as in step 5 of reaction sequence 12.
Step 5: Hydroxymethylbilane => Uroporphyrinogen III. Reaction R03165 (NITMOv2_4528, cobA_hemD, hemD), as in step 6 of reaction sequence 12.
Step 6: Uroporphyrinogen III => Coproporphyrinogen III. Reaction R03197 (hemE), as in step 7 of reaction sequence 12.
Step 7: Coproporphyrinogen III => Coproporphyrin III. Coproporphyrinogen III + 3 Oxygen <=> Coproporphyrin III + 3 Hydrogen peroxide (R04178, EC 1.3.3.15). Catalysed by protoporphyrinogen/coproporphyrinogen III oxidase: hemY.
Step 8: Coproporphyrin III => Fe-coproporphyrin III. Fe-coproporphyrin III + 2 H+ <=> Coproporphyrin III + Fe2+ (R11329, EC 4.99.1.9). Catalysed by protoporphyrin/coproporphyrin ferrochelatase: hemH.
Step 9: Fe-coproporphyrin III => Heme. Reaction R11522. No gene is listed for this step.

[Reaction sequence 17 (genes listed for only part of it)]
Step 1: Uroporphyrinogen III => Precorrin 2. Reaction R03194 (cobA_hemD, hemD), as in step 1 of reaction sequence 11.
Step 2: Precorrin 2 => Precorrin 3A. S-Adenosyl-L-methionine + Precorrin 2 <=> S-Adenosyl-L-homocysteine + Precorrin 3A + H+ (R03948, EC 2.1.1.130). Catalysed by precorrin-2/cobalt-factor-2 C20-methyltransferase: cobI.
Step 3: Precorrin 3A => Precorrin 3B. Reaction R05217. No gene is listed for this step.
Step 4: Precorrin 3B => Precorrin 4. S-Adenosyl-L-methionine + Precorrin 3B <=> S-Adenosyl-L-homocysteine + Precorrin 4 (R05180, EC 2.1.1.131). Catalysed by precorrin-3B C17-methyltransferase / cobalt-factor III methyltransferase: cbiH.
Step 5: Precorrin 4 => Precorrin 5. S-Adenosyl-L-methionine + Precorrin 4 <=> S-Adenosyl-L-homocysteine + Precorrin 5 (R05181, EC 2.1.1.133). Catalysed by precorrin-4/cobalt-precorrin-4 C11-methyltransferase: cobM.
Step 6: Precorrin 5 => Precorrin 6X. Reaction R05219. No gene is listed for this step.
Step 7: Precorrin 6X => Precorrin 6Y. Reaction R05150. No gene is listed for this step.
Step 8: Precorrin 6Y => Precorrin 8X. 2 S-Adenosyl-L-methionine + Precorrin 6Y <=> 2 S-Adenosyl-L-homocysteine + Precorrin 8X + CO2 (R05149, EC 2.1.1.132). Catalysed by precorrin-6B C5,15-methyltransferase / cobalt-precorrin-6B C5,C15-methyltransferase: cobL.
Step 9: Precorrin 8X <=> Hydrogenobyrinate (R05177, EC 5.4.99.61). Catalysed by precorrin-8X/cobalt-precorrin-8 methylmutase: cbiC.
Step 10: Hydrogenobyrinate => Hydrogenobyrinate a,c diamide. Hydrogenobyrinate + 2 L-Glutamine + 2 ATP + 2 H2O <=> Hydrogenobyrinate a,c diamide + 2 Orthophosphate + 2 L-Glutamate + 2 ADP (R05224, EC 6.3.5.9). Catalysed by cobyrinic acid a,c-diamide synthase: cobB, cbiA.
Step 11: Hydrogenobyrinate a,c diamide => Cob(II)yrinate a,c diamide. Reaction R05227. No gene is listed for this step.

[Reaction sequence 18 (genes listed for only part of it)]
Step 1: Sulfur-carrier protein => Adenylyl-[sulfur-carrier protein]. Reaction R07459. No gene is listed for this step.
Step 2: Adenylyl-[sulfur-carrier protein] => Thiocarboxy-[sulfur-carrier protein]. [Enzyme]-S-sulfanylcysteine + Adenylyl-[sulfur-carrier protein] + Reduced acceptor <=> AMP + Thiocarboxy-[sulfur-carrier protein] + [Enzyme]-cysteine + Acceptor (R07461, EC 2.8.1.4). Catalysed by tRNA uracil 4-sulfurtransferase: thiI (NITMOv2_0990).
Step 3: New starting compound: L-Tyrosine => Iminoglycine. Reaction R10246. No gene is listed for this step.
Step 4: 1-Deoxy-D-xylulose 5-phosphate + Iminoglycine + Thiocarboxy-[sulfur-carrier protein] => 2-[(2R,5Z)-2-Carboxy-4-methylthiazol-5(2H)-ylidene]ethyl phosphate. 1-Deoxy-D-xylulose 5-phosphate + Iminoglycine + Thiocarboxy-[sulfur-carrier protein] <=> 2-[(2R,5Z)-2-Carboxy-4-methylthiazol-5(2H)-ylidene]ethyl phosphate + Sulfur-carrier protein + 2 H2O (R10247, EC 2.8.1.10). Catalysed by thiazole synthase: thiG (NITMOv2_3555).
Step 5: 2-[(2R,5Z)-2-Carboxy-4-methylthiazol-5(2H)-ylidene]ethyl phosphate => 2-(2-Carboxy-4-methylthiazol-5-yl)ethyl phosphate. Reaction R09977. No gene is listed for this step.
Step 6: New starting compound: Aminoimidazole ribotide => 4-Amino-2-methyl-5-(phosphooxymethyl)pyrimidine. Reaction R03472 (thiC), as in step 3 of reaction sequence 6.
Step 7: 4-Amino-2-methyl-5-(phosphooxymethyl)pyrimidine => 4-Amino-5-hydroxymethyl-2-methylpyrimidine diphosphate. Reaction R04509 (thiD), as in step 4 of reaction sequence 6.
Step 8: 4-Amino-5-hydroxymethyl-2-methylpyrimidine diphosphate + 2-(2-Carboxy-4-methylthiazol-5-yl)ethyl phosphate => Thiamin monophosphate. Reaction R10712 (thiE), as in step 5 of reaction sequence 6.
Step 9: Thiamin monophosphate => Thiamin diphosphate. Reaction R00617 (thiL), as in step 6 of reaction sequence 6.

[Reaction sequence 19]
Step 1: L-Glutamine => Carbamoyl phosphate. 2 ATP + L-Glutamine + HCO3- + H2O <=> 2 ADP + Orthophosphate + L-Glutamate + Carbamoyl phosphate (R00575, EC 6.3.5.5). Catalysed by carbamoyl-phosphate synthase large subunit: carB (NITMOv2_3321); carbamoyl-phosphate synthase small subunit: carA (NITMOv2_3324).
Step 2: Carbamoyl phosphate => N-Carbamoyl-L-aspartate. Carbamoyl phosphate + L-Aspartate <=> Orthophosphate + N-Carbamoyl-L-aspartate (R01397, EC 2.1.3.2). Catalysed by aspartate carbamoyltransferase catalytic subunit: pyrB (NITMOv2_3327).
Step 3: N-Carbamoyl-L-aspartate => (S)-Dihydroorotate. (S)-Dihydroorotate + H2O <=> N-Carbamoyl-L-aspartate (R01993, EC 3.5.2.3). Catalysed by dihydroorotase: pyrC (NITMOv2_3326).
Step 4: (S)-Dihydroorotate => Orotate. (S)-Dihydroorotate + Fumarate <=> Orotate + Succinate (R01867, EC 1.3.98.1). Catalysed by dihydroorotate dehydrogenase (fumarate): pyrD (NITMOv2_0967).
Step 5: Orotate + 5-Phospho-alpha-D-ribose 1-diphosphate => Orotidine 5'-phosphate. Orotidine 5'-phosphate + Diphosphate <=> Orotate + 5-Phospho-alpha-D-ribose 1-diphosphate (R01870, EC 2.4.2.10). Catalysed by orotate phosphoribosyltransferase: NITMOv2_0061, pyrE (NITMOv2_0149).
Step 6: Orotidine 5'-phosphate => UMP. Orotidine 5'-phosphate <=> UMP + CO2 (R00965, EC 4.1.1.23). Catalysed by orotidine-5'-phosphate decarboxylase: pyrF (NITMOv2_4578).

[Reaction sequence 20 (genes listed for only part of it)]
Step 1: L-Tryptophan => L-Formylkynurenine. L-Tryptophan + Oxygen <=> L-Formylkynurenine (R00678, EC 1.13.11.52). Catalysed by indoleamine 2,3-dioxygenase: NITMOv2_0702.
Step 2: L-Formylkynurenine => L-Kynurenine. L-Formylkynurenine + H2O <=> Formate + L-Kynurenine (R01959, EC 3.5.1.9). Catalysed by arylformamidase: NITMOv2_3895.
Step 3: L-Kynurenine => 3-Hydroxy-L-kynurenine. Reaction R01960. No gene is listed for this step.
Step 4: 3-Hydroxy-L-kynurenine => 3-Hydroxyanthranilate. Reaction R02668. No gene is listed for this step.
Step 5: 3-Hydroxyanthranilate => 2-Amino-3-carboxymuconate semialdehyde. Reaction R02665. No gene is listed for this step.
Step 6: 2-Amino-3-carboxymuconate semialdehyde => Quinolinate. Quinolinate + H2O <=> 2-Amino-3-carboxymuconate semialdehyde (R04293). Non-enzymatic.
Step 7: Quinolinate => Nicotinate D-ribonucleotide. Reaction R03348 (nadC), as in step 3 of reaction sequence 2.
Step 8: Nicotinate D-ribonucleotide => Deamino-NAD+. Reaction R03005 (nadD), as in step 4 of reaction sequence 2.
Step 9: Deamino-NAD+ => NAD+. Reaction R00257 (nadE), as in step 5 of reaction sequence 2.

[Further reactions]
* Demethylmenaquinol => Menaquinol. Demethylmenaquinol + S-Adenosyl-L-methionine <=> Menaquinol + S-Adenosyl-L-homocysteine (R09736, EC 2.1.1.163). Catalysed by demethylmenaquinone methyltransferase / 2-methoxy-6-polyprenyl-1,4-benzoquinol methylase: ubiE (NITMOv2_0500).
* 4-Hydroxybenzoate + all-trans-Polyprenyl diphosphate => 4-Hydroxy-3-polyprenylbenzoate. all-trans-Polyprenyl diphosphate + 4-Hydroxybenzoate <=> 4-Hydroxy-3-polyprenylbenzoate + Diphosphate (R05000, EC 2.5.1.39). Catalysed by 4-hydroxybenzoate polyprenyltransferase: ubiA (NITMOv2_0742).
* 2-Methoxy-6-all-trans-polyprenyl-1,4-benzoquinol => 5-Methoxy-2-methyl-3-(all-trans-polyprenyl)benzene-1,4-diol. S-Adenosyl-L-methionine + 2-Methoxy-6-all-trans-polyprenyl-1,4-benzoquinol <=> S-Adenosyl-L-homocysteine + 5-Methoxy-2-methyl-3-(all-trans-polyprenyl)benzene-1,4-diol (R09737, EC 2.1.1.201). Catalysed by demethylmenaquinone methyltransferase / 2-methoxy-6-polyprenyl-1,4-benzoquinol methylase: ubiE.
* D-Mannose 1-phosphate => GDP-mannose. GTP + D-Mannose 1-phosphate <=> Diphosphate + GDP-mannose (R00885, EC 2.7.7.13). Catalysed by mannose-1-phosphate guanylyltransferase: NITMOv2_3740.
* 6-(Hydroxymethyl)-7,8-dihydropterin => Dihydropteroate. 6-(Hydroxymethyl)-7,8-dihydropterin + 4-Aminobenzoate <=> Dihydropteroate + H2O (R03066, EC 2.5.1.15). Catalysed by dihydropteroate synthase: folP (NITMOv2_1781).
* 6-Hydroxymethyl-7,8-dihydropterin diphosphate => Dihydropteroate. 6-Hydroxymethyl-7,8-dihydropterin diphosphate + 4-Aminobenzoate <=> Diphosphate + Dihydropteroate (R03067, EC 2.5.1.15). Catalysed by dihydropteroate synthase: folP.
* Dihydropteroate => Dihydrofolate. ATP + Dihydropteroate + L-Glutamate <=> ADP + Orthophosphate + Dihydrofolate (R02237, EC 6.3.2.12, 6.3.2.17). Catalysed by dihydrofolate synthase / folylpolyglutamate synthase: folC (NITMOv2_1442), NITMOv2_2962, NITMOv2_3290.
* D-Glucose 1-phosphate => UDP-glucose. UTP + D-Glucose 1-phosphate <=> Diphosphate + UDP-glucose (R00289, EC 2.7.7.9). Catalysed by UTP--glucose-1-phosphate uridylyltransferase: galU (NITMOv2_3541).
* UDP-glucose => UDP-glucuronate. UDP-glucose + H2O + 2 NAD+ <=> UDP-glucuronate + 2 NADH + 2 H+ (R00286, EC 1.1.1.22). Catalysed by UDPglucose 6-dehydrogenase: udg (NITMOv2_4494).
* L-Gulonate => L-Gulono-1,4-lactone. L-Gulono-1,4-lactone + H2O <=> L-Gulonate (R02933, EC 3.1.1.17). Catalysed by gluconolactonase: NITMOv2_4019, NITMOv2_4020.
* O-Phospho-4-hydroxy-L-threonine => 2-Amino-3-oxo-4-phosphonooxybutyrate. O-Phospho-4-hydroxy-L-threonine + NAD+ <=> 2-Amino-3-oxo-4-phosphonooxybutyrate + NADH + H+ (R05681, EC 1.1.1.262). Catalysed by 4-hydroxythreonine-4-phosphate dehydrogenase: pdxA (NITMOv2_0485).
* 2-Amino-3-oxo-4-phosphonooxybutyrate => 3-Amino-2-oxopropyl phosphate. 2-Amino-3-oxo-4-phosphonooxybutyrate <=> 3-Amino-2-oxopropyl phosphate + CO2 (R07406, EC 1.1.1.262). Catalysed by 4-hydroxythreonine-4-phosphate dehydrogenase: pdxA.
* 3-Amino-2-oxopropyl phosphate => Pyridoxine phosphate. 3-Amino-2-oxopropyl phosphate + 1-Deoxy-D-xylulose 5-phosphate <=> Pyridoxine phosphate + Orthophosphate + 2 H2O (R05838, EC 2.6.99.2). Catalysed by pyridoxine 5-phosphate synthase: pdxJ (NITMOv2_4470).
* 3-Sulfopyruvate => Sulfoacetaldehyde. 3-Sulfopyruvate <=> Sulfoacetaldehyde + CO2 (R05774, EC 4.1.1.79). Catalysed by sulfopyruvate decarboxylase subunit alpha: comD (NITMOv2_0601); sulfopyruvate decarboxylase subunit beta: comE (NITMOv2_0602).
* 8-Amino-7-(carboxyamino)nonanoate => Dethiobiotin. 8-Amino-7-(carboxyamino)nonanoate + ATP <=> Dethiobiotin + ADP + Orthophosphate (R12934, EC 6.3.3.3). Catalysed by dethiobiotin synthetase: bioD.
* Fe-coproporphyrin III => Heme. Fe-coproporphyrin III + 2 S-Adenosyl-L-methionine <=> Heme + 2 CO2 + 2 5'-Deoxyadenosine + 2 L-Methionine (R12002, EC 1.3.98.6). Catalysed by AdoMet-dependent heme synthase: NITMOv2_0497.
* 7,8-Dihydroneopterin 3'-triphosphate => 7,8-Dihydroneopterin. 7,8-Dihydroneopterin 3'-triphosphate + 3 H2O <=> 7,8-Dihydroneopterin + 3 Orthophosphate (R04620, EC 3.1.3.1). Catalysed by alkaline phosphatase D: NITMOv2_0926.
* Chorismate => 4-Amino-4-deoxychorismate. Chorismate + L-Glutamine <=> 4-Amino-4-deoxychorismate + L-Glutamate (R01716, EC 2.6.1.85). Catalysed by para-aminobenzoate synthetase component I: pabB (NITMOv2_4183).
* Phylloquinone => Phylloquinol. Phylloquinone + NADH + H+ <=> Phylloquinol + NAD+ (R03816, EC 1.6.5.2). Catalysed by NAD(P)H dehydrogenase (quinone): wrbA (NITMOv2_3605).
* GTP => 7,8-Dihydroneopterin 3'-triphosphate. GTP + H2O <=> 7,8-Dihydroneopterin 3'-triphosphate + Formate (R00424, EC 3.5.4.16). Catalysed by GTP cyclohydrolase IA: folE (NITMOv2_4060).
* 7,8-Dihydroneopterin 3'-triphosphate => 6-Pyruvoyltetrahydropterin. 7,8-Dihydroneopterin 3'-triphosphate <=> 6-Pyruvoyltetrahydropterin + Triphosphate (R04286, EC 4.2.3.12). Catalysed by 6-pyruvoyltetrahydropterin/6-carboxytetrahydropterin synthase: PTS (NITMOv2_4061), NITMOv2_4338.
* 4-Methyl-5-(2-phosphooxyethyl)thiazole + 4-Amino-5-hydroxymethyl-2-methylpyrimidine diphosphate => Thiamin monophosphate. 4-Amino-5-hydroxymethyl-2-methylpyrimidine diphosphate + 4-Methyl-5-(2-phosphooxyethyl)thiazole <=> Diphosphate + Thiamin monophosphate (R03223, EC 2.5.1.3). Catalysed by thiamine-phosphate pyrophosphorylase: thiE.
* Menaquinone => Menaquinol. Menaquinone + H+ + NADH <=> Menaquinol + NAD+ (R02964, EC 1.6.5.2). Catalysed by NAD(P)H dehydrogenase (quinone): wrbA.
* NAD+ => NADP+. ATP + NAD+ <=> ADP + NADP+ (R00104, EC 2.7.1.23). Catalysed by NAD+ kinase: ppnK (NITMOv2_2086).
* Tetrahydrofolate <=> THF-L-glutamate. ATP + Tetrahydrofolate + L-Glutamate <=> ADP + Orthophosphate + THF-L-glutamate (R00942, EC 6.3.2.17). Catalysed by dihydrofolate synthase / folylpolyglutamate synthase: folC, NITMOv2_2962, NITMOv2_3290.
* UDP-glucuronate <=> UDP-D-galacturonate (R01385, EC 5.1.3.6). Catalysed by UDP-glucuronate 4-epimerase: NITMOv2_4523.
* Thiamine => 5-(2-Hydroxyethyl)-4-methylthiazole + 4-Amino-5-hydroxymethyl-2-methylpyrimidine. Thiamine + H2O <=> 4-Amino-5-hydroxymethyl-2-methylpyrimidine + 5-(2-Hydroxyethyl)-4-methylthiazole + H+ (R02133, EC 3.5.99.2). Catalysed by thiaminase (transcriptional activator TenA): NITMOv2_1091.
* 4-Amino-5-hydroxymethyl-2-methylpyrimidine => 4-Amino-2-methyl-5-(phosphooxymethyl)pyrimidine. ATP + 4-Amino-5-hydroxymethyl-2-methylpyrimidine <=> ADP + 4-Amino-2-methyl-5-(phosphooxymethyl)pyrimidine (R03471, EC 2.7.1.49). Catalysed by hydroxymethylpyrimidine/phosphomethylpyrimidine kinase: thiD.
* Enzyme N6-(dihydrolipoyl)lysine <=> Enzyme N6-(lipoyl)lysine. Enzyme N6-(dihydrolipoyl)lysine + NAD+ <=> Enzyme N6-(lipoyl)lysine + NADH + H+ (R07618, EC 1.8.1.4). Catalysed by dihydrolipoyl dehydrogenase: lpd (NITMOv2_1820), lpd (NITMOv2_4051).
* L-Methionine => S-Adenosyl-L-methionine. Orthophosphate + Diphosphate + S-Adenosyl-L-methionine <=> ATP + L-Methionine + H2O (R00177, EC 2.5.1.6). Catalysed by S-adenosylmethionine synthetase: metK (NITMOv2_0704).
* Nicotinamide => Nicotinate. Nicotinamide + H2O <=> Nicotinate + Ammonia (R01268, EC 3.5.1.19). Catalysed by nicotinamidase/pyrazinamidase: pncA (NITMOv2_3834).
* Nicotinate => Nicotinate D-ribonucleotide. Nicotinate D-ribonucleotide + Diphosphate + ADP + Orthophosphate <=> Nicotinate + 5-Phospho-alpha-D-ribose 1-diphosphate + ATP + H2O + H+ (R01724, EC 6.3.4.21). Catalysed by nicotinate phosphoribosyltransferase: pncB (NITMOv2_3835).
* Cob(I)alamin => Cobamide coenzyme. ATP + Cob(I)alamin <=> Triphosphate + Cobamide coenzyme (R01492, EC 2.5.1.17). Catalysed by cob(I)alamin adenosyltransferase: yvqK; cob(I)alamin adenosyltransferase: cobO.
* L-Cysteine => [Enzyme]-S-sulfanylcysteine. [Enzyme]-cysteine + L-Cysteine <=> [Enzyme]-S-sulfanylcysteine + L-Alanine (R07460, EC 2.8.1.7). Catalysed by cysteine desulfurase: iscS (NITMOv2_4319).
* Reduced FMN => Dimethylbenzimidazole. Reduced FMN + Oxygen <=> Dimethylbenzimidazole + D-Erythrose 4-phosphate + H2O (R09083, EC 1.13.11.79). Catalysed by 5,6-dimethylbenzimidazole synthase: NITMOv2_1603, NITMOv2_1834.
* THF-polyglutamate <=> THF-polyglutamate. ATP + THF-polyglutamate(n) + L-Glutamate <=> ADP + Orthophosphate + THF-polyglutamate(n+1) (R04241, EC 6.3.2.17). Catalysed by dihydrofolate synthase / folylpolyglutamate synthase: folC, NITMOv2_2962, NITMOv2_3290.

[Other genes on the map]
* folK (NITMOv2_0419): 2-amino-4-hydroxy-6-hydroxymethyldihydropteridine diphosphokinase [K00950; EC 2.7.6.3]

Name of this pathway: Biosynthesis of cofactors - Nitrospira moscoviensis
KEGG pathway nmv01240

[Modules complete in this genome]
* Adenine ribonucleotide biosynthesis, IMP => ADP,ATP (M00049)
* Pyrimidine ribonucleotide biosynthesis, UMP => UDP/UTP,CDP/CTP (M00052)
* C1-unit interconversion, prokaryotes (M00140)
* NAD biosynthesis, aspartate => quinolinate => NAD (M00115)
* Pantothenate biosynthesis, valine/L-aspartate => pantothenate (M00119)
* Coenzyme A biosynthesis, pantothenate => CoA (M00120)
* Biotin biosynthesis, pimeloyl-ACP/CoA => biotin (M00123)
* Lipoic acid biosynthesis, plants and bacteria, octanoyl-ACP => dihydrolipoyl-E2/H (M00881)
* Molybdenum cofactor biosynthesis, GTP => molybdenum cofactor (M00880)
* Thiamine biosynthesis, archaea, AIR (+ NAD+) => TMP/TPP (M00896)
